Nucleotide metabolism - Listeria monocytogenes M7 (serotype 4a)
KEGG pathway lmq01232
Organism: Listeria monocytogenes M7 (serotype 4a) (Prokaryotes > Bacteria > Bacilli > Listeria)
The steps and any description are KEGG's general ones. This genome's genes are matched to them by orthology.
Class: Pathway map

## Deoxyribonucleotide biosynthesis, ADP/GDP/CDP/UDP => dATP/dGTP/dCTP/dUTP (module M00053, complete in this genome)
Step 1: ADP => dADP. dADP + Thioredoxin disulfide + H2O <=> Thioredoxin + ADP (R02017, EC 1.17.4.1). Catalysed by ribonucleoside-diphosphate reductase alpha chain: nrdE (LMM7_2257); ribonucleoside-diphosphate reductase beta chain: nrdF (LMM7_2256).
Step 2: dADP <=> dATP. ATP + dADP <=> ADP + dATP (R01137, EC 2.7.4.6). Catalysed by nucleoside-diphosphate kinase: ndk (LMM7_2022).
Step 3: New starting compound: GDP => dGDP. dGDP + Thioredoxin disulfide + H2O <=> GDP + Thioredoxin (R02019, EC 1.17.4.1). Catalysed by ribonucleoside-diphosphate reductase alpha chain: nrdE; ribonucleoside-diphosphate reductase beta chain: nrdF.
Step 4: dGDP <=> dGTP. ATP + dGDP <=> ADP + dGTP (R01857, EC 2.7.4.6). Catalysed by nucleoside-diphosphate kinase: ndk.
Step 5: New starting compound: CDP => dCDP. dCDP + Thioredoxin disulfide + H2O <=> Thioredoxin + CDP (R02024, EC 1.17.4.1). Catalysed by ribonucleoside-diphosphate reductase alpha chain: nrdE; ribonucleoside-diphosphate reductase beta chain: nrdF.
Step 6: dCDP <=> dCTP. ATP + dCDP <=> ADP + dCTP (R02326, EC 2.7.4.6). Catalysed by nucleoside-diphosphate kinase: ndk.
Step 7: New starting compound: UDP <=> dUDP. dUDP + Thioredoxin disulfide + H2O <=> Thioredoxin + UDP (R02018, EC 1.17.4.1). Catalysed by ribonucleoside-diphosphate reductase alpha chain: nrdE; ribonucleoside-diphosphate reductase beta chain: nrdF.
Step 8: dUDP <=> dUTP. ATP + dUDP <=> ADP + dUTP (R02331, EC 2.7.4.6). Catalysed by nucleoside-diphosphate kinase: ndk.

## Pyrimidine deoxyribonucleotide biosynthesis, UDP => dTTP (module M00938, complete in this genome)
Step 1: UDP <=> dUDP. Reaction R02018 (nrdE, nrdF), as in step 7 of module M00053.
Step 2: dUDP <=> dUTP. Reaction R02331 (ndk), as in step 8 of module M00053.
Step 3: dUTP => dUMP. dUTP + H2O <=> dUMP + Diphosphate (R02100, EC 3.6.1.23). Catalysed by dUTP diphosphatase: dut (LMM7_1780).
Step 4: dUMP => dTMP. dUMP + 5,10-Methylenetetrahydrofolate <=> Dihydrofolate + dTMP (R02101, EC 2.1.1.45). Catalysed by thymidylate synthase: thyA (LMM7_1968).
Step 5: dTMP => dTDP. ATP + dTMP <=> ADP + dTDP (R02094, EC 2.7.4.9). Catalysed by dTMP kinase: tmk (LMM7_2804).
Step 6: dTDP <=> dTTP. ATP + dTDP <=> ADP + dTTP (R02093, EC 2.7.4.6). Catalysed by nucleoside-diphosphate kinase: ndk.

## Guanine ribonucleotide biosynthesis, IMP => GDP,GTP (module M00050, complete in this genome)
Step 1: IMP => Xanthosine 5'-phosphate. IMP + NAD+ + H2O <=> Xanthosine 5'-phosphate + NADH + H+ (R01130, EC 1.1.1.205). Catalysed by IMP dehydrogenase: guaB (LMM7_0160), guaB (LMM7_2875).
Step 2: Xanthosine 5'-phosphate => GMP. ATP + Xanthosine 5'-phosphate + Ammonia <=> AMP + Diphosphate + GMP (R01230, EC 6.3.5.2). Catalysed by GMP synthase (glutamine-hydrolysing): guaA (LMM7_1120). Alternatively: ATP + Xanthosine 5'-phosphate + L-Glutamine + H2O <=> AMP + Diphosphate + GMP + L-Glutamate (R01231, EC 6.3.5.2). Catalysed by GMP synthase (glutamine-hydrolysing): guaA.
Step 3: GMP <=> GDP. ATP + GMP <=> ADP + GDP (R00332, EC 2.7.4.8). Catalysed by guanylate kinase: gmk (LMM7_1920).
Step 4: GDP <=> GTP. ATP + GDP <=> ADP + GTP (R00330, EC 2.7.4.6). Catalysed by nucleoside-diphosphate kinase: ndk.

## Pyrimidine ribonucleotide biosynthesis, UMP => UDP/UTP,CDP/CTP (module M00052, complete in this genome)
Step 1: UMP <=> UDP. ATP + UMP <=> ADP + UDP (R00158, EC 2.7.4.22). Catalysed by uridylate kinase: pyrH (LMM7_1398).
Step 2: UDP <=> UTP. ATP + UDP <=> ADP + UTP (R00156, EC 2.7.4.6). Catalysed by nucleoside-diphosphate kinase: ndk.
Step 3: UTP => CTP. ATP + UTP + Ammonia <=> ADP + Orthophosphate + CTP (R00571, EC 6.3.4.2). Catalysed by CTP synthase: pyrG (LMM7_2602). Alternatively: ATP + UTP + L-Glutamine + H2O <=> ADP + Orthophosphate + CTP + L-Glutamate (R00573, EC 6.3.4.2). Catalysed by CTP synthase: pyrG.
Step 4: CTP <=> CDP. ATP + CDP <=> ADP + CTP (R00570, EC 2.7.4.6). Catalysed by nucleoside-diphosphate kinase: ndk.

## Adenine ribonucleotide biosynthesis, IMP => ADP,ATP (module M00049, complete in this genome)
Step 1: IMP => N6-(1,2-Dicarboxyethyl)-AMP. GTP + IMP + L-Aspartate <=> GDP + Orthophosphate + N6-(1,2-Dicarboxyethyl)-AMP (R01135, EC 6.3.4.4). Catalysed by adenylosuccinate synthase: purA (LMM7_0050).
Step 2: N6-(1,2-Dicarboxyethyl)-AMP => AMP. N6-(1,2-Dicarboxyethyl)-AMP <=> Fumarate + AMP (R01083, EC 4.3.2.2). Catalysed by adenylosuccinate lyase: purB (LMM7_1861).
Step 3: AMP <=> ADP. ATP + AMP <=> 2 ADP (R00127, EC 2.7.4.3). Catalysed by adenylate kinase: adk (LMM7_2723).
Step 4: ADP <=> ATP. ATP + NDP <=> ADP + Nucleoside triphosphate (R00331, EC 2.7.4.6). Catalysed by nucleoside-diphosphate kinase: ndk.

## Guanine ribonucleotide degradation, GMP => Urate (module M00959, partly present)
Step 1: GMP => Guanosine. GMP + H2O <=> Guanosine + Orthophosphate (R01227, EC 3.1.3.5). Catalysed by 5'-nucleotidase: cpdB (LMM7_0158).
Step 2: Guanosine <=> Guanine. Guanosine + Orthophosphate <=> Guanine + alpha-D-Ribose 1-phosphate (R02147, EC 2.4.2.1). Catalysed by purine-nucleoside phosphorylase: punA_deoA (LMM7_2046); purine-nucleoside phosphorylase: deoD (LMM7_1950).
Step 3: Guanine => Xanthine. Reaction R01676. No gene is listed for this step.
Step 4: Xanthine => Urate. Reaction R02103 or R02107. No gene is listed for this step.

## Further reactions
  IMP => Inosine. IMP + H2O <=> Inosine + Orthophosphate (R01126, EC 3.1.3.5). Catalysed by 5'-nucleotidase: cpdB.
  AMP => Adenosine. AMP + H2O <=> Adenosine + Orthophosphate (R00183, EC 3.1.3.5). Catalysed by 5'-nucleotidase: cpdB.
  Inosine <=> Hypoxanthine. Inosine + Orthophosphate <=> Hypoxanthine + alpha-D-Ribose 1-phosphate (R01863, EC 2.4.2.1). Catalysed by purine-nucleoside phosphorylase: punA_deoA; purine-nucleoside phosphorylase: deoD.
  Adenine <=> AMP. AMP + Diphosphate <=> Adenine + 5-Phospho-alpha-D-ribose 1-diphosphate (R00190, EC 2.4.2.7). Catalysed by adenine phosphoribosyltransferase: apt (LMM7_1610).
  Adenine => Hypoxanthine. Adenine + H2O <=> Hypoxanthine + Ammonia (R01244, EC 3.5.4.2). Catalysed by adenine deaminase: adeC (LMM7_1829).
  Hypoxanthine => IMP. IMP + Diphosphate <=> Hypoxanthine + 5-Phospho-alpha-D-ribose 1-diphosphate (R01132, EC 2.4.2.8). Catalysed by bifunctional protein TilS/HprT: mesJ (LMM7_0240).
  dGTP => Deoxyguanosine. dGTP + H2O <=> Deoxyguanosine + Triphosphate (R01856, EC 3.1.5.1). Catalysed by dGTPase: dgt (LMM7_2769).
  dGMP => Deoxyguanosine. dGMP + H2O <=> Deoxyguanosine + Orthophosphate (R01968, EC 3.1.3.5). Catalysed by 5'-nucleotidase: cpdB.
  Deoxyguanosine <=> Guanine. Deoxyguanosine + Orthophosphate <=> Guanine + 2-Deoxy-D-ribose 1-phosphate (R01969, EC 2.4.2.1). Catalysed by purine-nucleoside phosphorylase: punA_deoA; purine-nucleoside phosphorylase: deoD.
  Guanine => GMP. GMP + Diphosphate <=> Guanine + 5-Phospho-alpha-D-ribose 1-diphosphate (R01229, EC 2.4.2.22, 2.4.2.8). Catalysed by xanthine phosphoribosyltransferase: xpt (LMM7_1978); bifunctional protein TilS/HprT: mesJ.
  dGMP <=> dGDP. ATP + dGMP <=> ADP + dGDP (R02090, EC 2.7.4.8). Catalysed by guanylate kinase: gmk.
  Uracil => UMP. UMP + Diphosphate <=> Uracil + 5-Phospho-alpha-D-ribose 1-diphosphate (R00966, EC 2.4.2.9). Catalysed by uracil phosphoribosyltransferase: upp (LMM7_2581); pyrimidine operon attenuation protein / uracil phosphoribosyltransferase: pyrR (LMM7_1933).
  UMP => Uridine. UMP + H2O <=> Uridine + Orthophosphate (R00963, EC 3.1.3.5). Catalysed by 5'-nucleotidase: cpdB.
  Uridine => UMP. ATP + Uridine <=> ADP + UMP (R00964, EC 2.7.1.48). Catalysed by uridine kinase: udk (LMM7_1583).
  Uridine => UMP. GTP + Uridine <=> GDP + UMP (R00968, EC 2.7.1.48). Catalysed by uridine kinase: udk.
  Uridine <=> Uracil. Uridine + Orthophosphate <=> Uracil + alpha-D-Ribose 1-phosphate (R01876, EC 2.4.2.2). Catalysed by pyrimidine-nucleoside phosphorylase: pdp (LMM7_2081).
  CMP => Cytidine. CMP + H2O <=> Cytidine + Orthophosphate (R00511, EC 3.1.3.5). Catalysed by 5'-nucleotidase: cpdB.
  Cytidine => CMP. ATP + Cytidine <=> ADP + CMP (R00513, EC 2.7.1.48). Catalysed by uridine kinase: udk.
  CMP <=> CDP. ATP + CMP <=> ADP + CDP (R00512, EC 2.7.4.25). Catalysed by CMP/dCMP kinase: cmk (LMM7_2032).
  Cytidine => CMP. GTP + Cytidine <=> GDP + CMP (R00517, EC 2.7.1.48). Catalysed by uridine kinase: udk.
  Cytidine => Uridine. Cytidine + H2O <=> Uridine + Ammonia (R01878, EC 3.5.4.5). Catalysed by cytidine deaminase: cdd (LMM7_1548).
  Cytidine <=> Cytosine. Cytidine + Orthophosphate <=> Cytosine + alpha-D-Ribose 1-phosphate (R02296, EC 2.4.2.2). Catalysed by pyrimidine-nucleoside phosphorylase: pdp.
  dCMP => dUMP. dCMP + H2O <=> dUMP + Ammonia (R01663, EC 3.5.4.12). Catalysed by dCMP deaminase: comEB (LMM7_1568).
  dUMP => dUDP. ATP + dUMP <=> ADP + dUDP (R02098, EC 2.7.4.9). Catalysed by dTMP kinase: tmk.
  dUMP => Deoxyuridine. dUMP + H2O <=> Deoxyuridine + Orthophosphate (R02102, EC 3.1.3.5). Catalysed by 5'-nucleotidase: cpdB.
  Deoxyuridine => dUMP. ATP + Deoxyuridine <=> ADP + dUMP (R02099, EC 2.7.1.21). Catalysed by thymidine kinase: tdk (LMM7_2587).
  dCMP => Deoxycytidine. dCMP + H2O <=> Deoxycytidine + Orthophosphate (R01664, EC 3.1.3.5). Catalysed by 5'-nucleotidase: cpdB.
  dCMP <=> dCDP. ATP + dCMP <=> ADP + dCDP (R01665, EC 2.7.4.25). Catalysed by CMP/dCMP kinase: cmk.
  Deoxycytidine => Deoxyuridine. Deoxycytidine + H2O <=> Deoxyuridine + Ammonia (R02485, EC 3.5.4.5). Catalysed by cytidine deaminase: cdd.
  dTMP => Thymidine. dTMP + H2O <=> Thymidine + Orthophosphate (R01569, EC 3.1.3.5). Catalysed by 5'-nucleotidase: cpdB.
  Thymidine => dTMP. ATP + Thymidine <=> ADP + dTMP (R01567, EC 2.7.1.21). Catalysed by thymidine kinase: tdk.
  Thymidine <=> Thymine. Thymidine + Orthophosphate <=> Thymine + 2-Deoxy-D-ribose 1-phosphate (R01570, EC 2.4.2.2). Catalysed by pyrimidine-nucleoside phosphorylase: pdp.
  Adenosine <=> Adenine. Adenosine + Orthophosphate <=> Adenine + alpha-D-Ribose 1-phosphate (R01561, EC 2.4.2.1). Catalysed by purine-nucleoside phosphorylase: punA_deoA; purine-nucleoside phosphorylase: deoD.
  Xanthine => Xanthosine 5'-phosphate. Xanthosine 5'-phosphate + Diphosphate <=> Xanthine + 5-Phospho-alpha-D-ribose 1-diphosphate (R02142, EC 2.4.2.22, 2.4.2.8). Catalysed by xanthine phosphoribosyltransferase: xpt; bifunctional protein TilS/HprT: mesJ.
  Xanthosine 5'-phosphate => Xanthosine. Xanthosine 5'-phosphate + H2O <=> Xanthosine + Orthophosphate (R02719, EC 3.1.3.5). Catalysed by 5'-nucleotidase: cpdB.
  Xanthosine <=> Xanthine. Xanthosine + Orthophosphate <=> Xanthine + alpha-D-Ribose 1-phosphate (R02297, EC 2.4.2.1). Catalysed by purine-nucleoside phosphorylase: punA_deoA; purine-nucleoside phosphorylase: deoD.
  ATP => dATP. ATP + Formate <=> dATP + CO2 + H2O (R11634, EC 1.1.98.6). Catalysed by ribonucleoside-triphosphate reductase (formate): nrdD (LMM7_0309).
  GTP => dGTP. GTP + Formate <=> dGTP + CO2 + H2O (R11633, EC 1.1.98.6). Catalysed by ribonucleoside-triphosphate reductase (formate): nrdD.
  UTP => dUTP. UTP + Formate <=> dUTP + CO2 + H2O (R11635, EC 1.1.98.6). Catalysed by ribonucleoside-triphosphate reductase (formate): nrdD.
  CTP => dCTP. CTP + Formate <=> dCTP + CO2 + H2O (R11636, EC 1.1.98.6). Catalysed by ribonucleoside-triphosphate reductase (formate): nrdD.
  XTP => Xanthosine 5'-phosphate. XTP + H2O <=> Xanthosine 5'-phosphate + Diphosphate (R02720, EC 3.6.1.66). Catalysed by XTP/dITP diphosphohydrolase: rdgB (LMM7_1242).
  dIDP <=> dITP. ATP + dIDP <=> ADP + dITP (R03530, EC 2.7.4.6). Catalysed by nucleoside-diphosphate kinase: ndk.
  dITP => 2'-Deoxyinosine 5'-phosphate. dITP + H2O <=> 2'-Deoxyinosine 5'-phosphate + Diphosphate (R03531, EC 3.6.1.66). Catalysed by XTP/dITP diphosphohydrolase: rdgB.
  2'-Deoxyinosine 5'-phosphate => Deoxyinosine. 2'-Deoxyinosine 5'-phosphate + H2O <=> Deoxyinosine + Orthophosphate (R12958, EC 3.1.3.5). Catalysed by 5'-nucleotidase: cpdB.
  Deoxyinosine <=> Hypoxanthine. Deoxyinosine + Orthophosphate <=> Hypoxanthine + 2-Deoxy-D-ribose 1-phosphate (R02748, EC 2.4.2.1). Catalysed by purine-nucleoside phosphorylase: punA_deoA; purine-nucleoside phosphorylase: deoD.
  IDP <=> ITP. ATP + IDP <=> ADP + ITP (R00722, EC 2.7.4.6). Catalysed by nucleoside-diphosphate kinase: ndk.
  dAMP <=> dADP. ATP + dAMP <=> ADP + dADP (R01547, EC 2.7.4.3). Catalysed by adenylate kinase: adk.
  dAMP => Deoxyadenosine. dAMP + H2O <=> Deoxyadenosine + Orthophosphate (R02088, EC 3.1.3.5). Catalysed by 5'-nucleotidase: cpdB.
  Deoxyadenosine <=> Adenine. Deoxyadenosine + Orthophosphate <=> Adenine + 2-Deoxy-D-ribose 1-phosphate (R02557, EC 2.4.2.1). Catalysed by purine-nucleoside phosphorylase: punA_deoA; purine-nucleoside phosphorylase: deoD.

## Modules complete in this genome
  Adenine ribonucleotide biosynthesis, IMP => ADP,ATP (M00049)
  Guanine ribonucleotide biosynthesis, IMP => GDP,GTP (M00050)
  Pyrimidine ribonucleotide biosynthesis, UMP => UDP/UTP,CDP/CTP (M00052)
  Deoxyribonucleotide biosynthesis, ADP/GDP/CDP/UDP => dATP/dGTP/dCTP/dUTP (M00053)
  Pyrimidine deoxyribonucleotide biosynthesis, UDP => dTTP (M00938)
